LF_bin_16_pep (JianfengLiu1/Biohydrogen_GEMs_iMeta): Tyrosine, Tryptophan, and Phenylalanine Metabolism
Organism: an organism or community that the file does not name
14 reactions and 11 genes.
The model file names no subsystems; reactions are grouped by the subsystem or pathway that their identifiers have in BiGG, VMH, KEGG or MetaCyc, so a group may be only a fragment of its pathway.

1. Phenylalanine transaminase (PHETA1), EC 2.6.1.1, 2.6.1.5, 2.6.1.57, 2.6.1.9
   2-Oxoglutarate + L-Phenylalanine ⇌ L-Glutamate + Phenylpyruvate  (cytosol)
   Genes: LF_bin_16_GM000575 or LF_bin_16_GM000858 or LF_bin_16_GM001392

2. Tyrosine transaminase (TYRTA), EC 2.6.1.1, 2.6.1.5, 2.6.1.57, 2.6.1.9
   2-Oxoglutarate + L-Tyrosine ⇌ 3-(4-Hydroxyphenyl)pyruvate + L-Glutamate  (cytosol)
   Genes: LF_bin_16_GM000575 or LF_bin_16_GM000858 or LF_bin_16_GM001392

3. 3-phosphoshikimate 1-carboxyvinyltransferase (PSCVT), EC 2.5.1.19
   Phosphoenolpyruvate + Shikimate 5-phosphate ⇌ 5-O-(1-Carboxyvinyl)-3-phosphoshikimate + Phosphate  (cytosol)
   Genes: LF_bin_16_GM000801

4. Chorismate synthase (CHORS), EC 4.2.3.5
   5-O-(1-Carboxyvinyl)-3-phosphoshikimate → Chorismate + Phosphate  (cytosol)
   Genes: LF_bin_16_GM000800

5. Anthranilate synthase (ANS), EC 4.1.3.27
   Chorismate + L-Glutamine → Anthranilate + L-Glutamate + H+ + Pyruvate  (cytosol)
   Genes: LF_bin_16_GM000584

6. Anthranilate phosphoribosyltransferase (ANPRT), EC 2.4.2.18
   Anthranilate + 5-Phospho-alpha-D-ribose 1-diphosphate → Diphosphate + N-(5-Phospho-D-ribosyl)anthranilate  (cytosol)
   Genes: LF_bin_16_GM000745

7. Phosphoribosylanthranilate isomerase (irreversible) (PRAIi), EC 5.3.1.24
   N-(5-Phospho-D-ribosyl)anthranilate → 1-(2-Carboxyphenylamino)-1-deoxy-D-ribulose 5-phosphate  (cytosol)

8. Indole-3-glycerol-phosphate synthase (IGPS), EC 4.1.1.48
   1-(2-Carboxyphenylamino)-1-deoxy-D-ribulose 5-phosphate + H+ → C'-(3-Indolyl)-glycerol 3-phosphate + CO2 + H2O  (cytosol)
   Genes: LF_bin_16_GM000744

9. Tryptophan synthase (indoleglycerol phosphate) (TRPS1), EC 4.2.1.20
   C'-(3-Indolyl)-glycerol 3-phosphate + L-Serine → Glyceraldehyde 3-phosphate + H2O + L-Tryptophan  (cytosol)
   Genes: LF_bin_16_GM000743

10. Tryptophan synthase (indoleglycerol phosphate) (TRPS3), EC 4.1.2.8, 4.2.1.20
   C'-(3-Indolyl)-glycerol 3-phosphate → Glyceraldehyde 3-phosphate + Indole  (cytosol)
   Genes: LF_bin_16_GM000743

11. Tryptophan synthase (indole) (TRPS2), EC 4.2.1.122, 4.2.1.20
   Indole + L-Serine → H2O + L-Tryptophan  (cytosol)
   Genes: LF_bin_16_GM000743

12. Quinate dehydrogenase (QUINDH), EC 1.1.1.24, 1.1.1.282
   NAD+ + Quinate → 3-Dehydroquinate + H+ + NADH  (cytosol)
   Genes: LF_bin_16_GM000870

13. 3-dehydroquinate dehydratase, irreversible (DHQTi), EC 4.2.1.10
   3-Dehydroquinate → 3-Dehydroshikimate + H2O  (cytosol)
   Genes: LF_bin_16_GM001442

14. Shikimate dehydrogenase (SHK3Dr), EC 1.1.1.25, 1.1.1.282
   3-Dehydroshikimate + H+ + NADPH ⇌ NADP+ + Shikimate  (cytosol)
   Genes: LF_bin_16_GM000870